Lactobacillus reuteri JCM 1112 (Tjmoutinho/Lactobacillus): Pantothenate and CoA biosynthesis
Organism: Limosilactobacillus reuteri subsp. reuteri JCM 1112 = DSM 20016
11 reactions and 7 genes.
The model file names no subsystems; reactions are grouped by the subsystem or pathway that their identifiers have in BiGG, VMH, KEGG or MetaCyc, so a group may be only a fragment of its pathway.

reaction | equation | compartment | EC | gene rule | PMID
rxn12510_c: ATP:pantothenate 4'-phosphotransferase | ATP + PAN ⇌ ADP + H+ + 4-phosphopantothenate | cytosol | 2.7.1.33 | 557433_._4_._peg_._1676 or 557433_._4_._peg_._1676 | -
rxn09177_c: (R)-4'-Phosphopantothenate:L-cysteine ligase | CTP + L-Cysteine + 4-phosphopantothenate → PPi + CMP + 2 H+ + (R)-4'-Phosphopantothenoyl-L-cysteine | cytosol | 6.3.2.5 | 557433_._4_._peg_._1221 | -
rxn03047_c: ATP:pantothenate 4'-phosphotransferase | ATP + N-Pantothenoylcysteine ⇌ ADP + H+ + (R)-4'-Phosphopantothenoyl-L-cysteine | cytosol | 2.7.1.33 | 557433_._4_._peg_._1676 | -
rxn02341_c: N-[(R)-4'-Phosphopantothenoyl]-L-cysteine carboxy-lyase | H+ + (R)-4'-Phosphopantothenoyl-L-cysteine → CO2 + Phosphopantetheine | cytosol | 4.1.1.36 | 557433_._4_._peg_._1221 and 557433_._4_._peg_._1221 | -
rxn02175_c: ATP:pantetheine-4'-phosphate adenylyltransferase | ATP + Phosphopantetheine ⇌ PPi + Dephospho-CoA | cytosol | 2.7.7.3 | 557433_._4_._peg_._661 | -
rxn00100_c: ATP:dephospho-CoA 3'-phosphotransferase | ATP + Dephospho-CoA → ADP + CoA + H+ | cytosol | 2.7.1.24 | 557433_._4_._peg_._1296 | -
rxn02128_c: ATP:pantothenate 4'-phosphotransferase | ATP + Pantetheine ⇌ ADP + H+ + Phosphopantetheine | cytosol | 2.7.1.33, 2.7.1.34 | 557433_._4_._peg_._1676 | -
rxn12512_c: (R)-4'-Phosphopantothenate:L-cysteine ligase | ATP + L-Cysteine + 4-phosphopantothenate → PPi + AMP + 2 H+ + (R)-4'-Phosphopantothenoyl-L-cysteine | cytosol | 6.3.2.5, 6.3.2.51 | 557433_._4_._peg_._1221 | -
rxn01790_c: (R)-Pantoate:NADP+ 2-oxidoreductase | NADP + Pantoate ⇌ NADPH + H+ + 2-Dehydropantoate | cytosol | 1.1.1.169 | (557433_._4_._peg_._1929 or 557433_._4_._peg_._357) or (557433_._4_._peg_._1929 or 557433_._4_._peg_._357) | -
rxn00912_c: 5,10-Methylenetetrahydrofolate:3-methyl-2-oxobutanoate hydroxymethyltransferase | H2O + 3-Methyl-2-oxobutanoate + 5-10-Methylenetetrahydrofolate ⇌ Tetrahydrofolate + 2-Dehydropantoate | cytosol | 2.1.2.11 | 557433_._4_._peg_._147 | -
rxn06023_c: CoA:apo-[acyl-carrier-protein] pantetheinephosphotransferase | CoA + apo-ACP → Adenosine 3-5-bisphosphate + ACP | cytosol | 2.7.8.-, 2.7.8.7 | - | -

Genes: 557433_._4_._peg_._1221, 557433_._4_._peg_._1296, 557433_._4_._peg_._661, 557433_._4_._peg_._1676, 557433_._4_._peg_._1929, 557433_._4_._peg_._357, 557433_._4_._peg_._147